NAD Metabolism in an organism or community that the file does not name
Subsystem of BC07_30 (blhansen/GEM_method_review), a genome-scale metabolic model of an organism or community that the file does not name. It holds 5 reactions and 5 genes.
The model file names no subsystems; reactions are grouped by the subsystem or pathway that their identifiers have in BiGG, VMH, KEGG or MetaCyc, so a group may be only a fragment of its pathway.

reaction | equation | compartment | EC | gene rule | PMID
THD1m: NAD(P) transhydrogenase | H+ [cytoplasm] + NADH(2-) [mitochondrion] + NADP(3-) [mitochondrion] → H+ [mitochondrion] + NAD(1-) [mitochondrion] + NADPH(4-) [mitochondrion] | several | 1.6.1.2, 1.6.1.5 | HGNC:7863 | -
NICRNS: Nicotinate D-ribonucleotide synthase (ATP) | ATP(4-) + D-ribosylnicotinate → ADP(3-) + H+ + nicotinate D-ribonucleotide(2-) | cytoplasm | 2.7.1.173 | - | -
r0391: Nicotinate D-ribonucleotide:pyrophosphate phosphoribosyltransferase Nicotinate and nicotinamide metabolism EC:2.4.2.11 | nicotinate D-ribonucleotide(2-) + diphosphate(3-) ⇌ H+ + nicotinic acid + 5-O-phosphonato-alpha-D-ribofuranosyl diphosphate(5-) | cytoplasm | - | HGNC:30450 or HGNC:9755 | -
NP1: nucleotide phosphatase | H+ + nicotinic acid + alpha-D-ribose 1-phosphate(2-) → D-ribosylnicotinate + phosphate | cytoplasm | 2.4.2.1 | HGNC:7892 | -
NMNS: NMN synthetase | H+ + nicotinamide + 5-O-phosphonato-alpha-D-ribofuranosyl diphosphate(5-) → NMN(-) + diphosphate(3-) | cytoplasm | 2.4.2.12 | HGNC:30092 | -

Genes: HGNC:30092, HGNC:7892, HGNC:30450, HGNC:9755, HGNC:7863